One subsystem of AGORA2 Bacillus cereus MC67, a genome-scale metabolic model of Bacillus cereus MC67, version 2.01: 202 reactions and 88 genes (part 2 of 2).

101. isotetradecanoyl-1-acylglycerol-3-phosphate O-acyltransferase, EC 2.3.1.51
   1-isotetradecanoyl-sn-glycerol 3-phosphate (12-methyl-tridecanoyl, iso-C14) + fa1coa,Iso-C14:0 CoA Isotetradecanoyl-CoA -> CoA + H+ + 1,2-diisotetradecanoyl-sn-glycerol 3-phosphate (12-methyl-tridecanoyl, iso-C14)  (cytosol)
   Genes: II3_RS09975 or II3_RS01030 or WP_002159561.1 or WP_002158013.1

102. isotetradecanoyl-phosphatidate cytidylyltransferase, EC 2.7.7.41
   CTP + H+ + 1,2-diisotetradecanoyl-sn-glycerol 3-phosphate (12-methyl-tridecanoyl, iso-C14) -> CDP-1,2-diisotetradecanoylglycerol (12-methyl-tridecanoyl, iso-C14) + Diphosphate  (cytosol)
   Genes: WP_002160739.1 or II3_RS19140

103. isotetradecanoyl-CDPdiacylglycerolsn-glycerol-3-phosphate 3-phosphatidyltransferase, EC 2.7.8.5
   CDP-1,2-diisotetradecanoylglycerol (12-methyl-tridecanoyl, iso-C14) + Glycerol 3-phosphate -> CMP + H+ + Phosphatidylglycerophosphate (12-methyltridecanoyl, iso-C14)  (cytosol)
   Genes: WP_002160759.1 or II3_RS19335

104. isotetradecanoyl-Phosphatidylglycerophosphate phosphohydrolase, EC 3.1.3.27
   H2O + Phosphatidylglycerophosphate (12-methyltridecanoyl, iso-C14) -> Phosphatidylglycerol (12-methyltridecanoyl, iso-C14) + phosphate  (cytosol)
   Genes: WP_002068093.1 or (II3_RS05095 or II3_RS14470 or II3_RS00725)

105. isotetradecanoyl-CDPdiacylglycerol-serine O-phosphatidyltransferase, EC 2.7.8.8
   CDP-1,2-diisotetradecanoylglycerol (12-methyl-tridecanoyl, iso-C14) + L-serine -> CMP + H+ + Phosphatidylserine (12-methyl-tridecanoyl, iso-C14)  (cytosol)
   Genes: II3_RS04450 or WP_002158661.1 or II3_RS24495 or WP_002161647.1

106. isotetradecanoyl-phosphatidylserine decarboxylase, EC 4.1.1.65
   H+ + Phosphatidylserine (12-methyl-tridecanoyl, iso-C14) -> CO2 + Phosphatidylethanolamine (12-methyl-tridecanoyl, iso-C14)  (cytosol)
   Genes: WP_002160430.1 or II3_RS16495

107. isopentadecanoyl-glycerol-3-phosphate O-acyltransferase, EC 2.3.1.15
   Glycerol 3-phosphate + H+ + fa3coa,Iso-C15:0 CoA Isopentadecanoyl-CoA -> 1-isopentadecanoyl-sn-glycerol 3-phosphate (13-methyl-tetradecanoyl, iso-C15) + CoA  (cytosol)
   Genes: (WP_002160929.1 or WP_002109931.1_A or WP_002109931.1_B) or (II3_RS18985 and II3_RS20385)

108. isopentadecanoyl-1-acylglycerol-3-phosphate O-acyltransferase, EC 2.3.1.51
   1-isopentadecanoyl-sn-glycerol 3-phosphate (13-methyl-tetradecanoyl, iso-C15) + fa3coa,Iso-C15:0 CoA Isopentadecanoyl-CoA -> CoA + H+ + 1,2-diisopentadecanoyl-sn-glycerol 3-phosphate (13-methyl-tetradecanoyl, iso-C15)  (cytosol)
   Genes: WP_002158013.1 or II3_RS01030 or II3_RS09975 or WP_002159561.1

109. isopentadecanoyl-phosphatidate cytidylyltransferase, EC 2.7.7.41
   CTP + H+ + 1,2-diisopentadecanoyl-sn-glycerol 3-phosphate (13-methyl-tetradecanoyl, iso-C15) -> CDP-1,2-diisopentadecanoylglycerol (13-methyl-tetradecanoyl, iso-C15) + Diphosphate  (cytosol)
   Genes: II3_RS19140 or WP_002160739.1

110. isopentadecanoyl-CDPdiacylglycerolsn-glycerol-3-phosphate 3-phosphatidyltransferase, EC 2.7.8.5
   CDP-1,2-diisopentadecanoylglycerol (13-methyl-tetradecanoyl, iso-C15) + Glycerol 3-phosphate -> CMP + H+ + Phosphatidylglycerophosphate (13-methyltetradecanoyl, iso-C15)  (cytosol)
   Genes: WP_002160759.1 or II3_RS19335

111. isopentadecanoyl-Phosphatidylglycerophosphate phosphohydrolase, EC 3.1.3.27
   H2O + Phosphatidylglycerophosphate (13-methyltetradecanoyl, iso-C15) -> Phosphatidylglycerol (13-methyltetradecanoyl, iso-C15) + phosphate  (cytosol)
   Genes: WP_002068093.1 or (II3_RS00725 or II3_RS05095 or II3_RS14470)

112. isopentadecanoyl-CDPdiacylglycerol-serine O-phosphatidyltransferase, EC 2.7.8.8
   CDP-1,2-diisopentadecanoylglycerol (13-methyl-tetradecanoyl, iso-C15) + L-serine -> CMP + H+ + Phosphatidylserine (13-methyl-tetradecanoyl, iso-C15)  (cytosol)
   Genes: WP_002158661.1 or II3_RS24495 or WP_002161647.1 or II3_RS04450

113. isopentadecanoyl-phosphatidylserine decarboxylase, EC 4.1.1.65
   H+ + Phosphatidylserine (13-methyl-tetradecanoyl, iso-C15) -> CO2 + Phosphatidylethanolamine (13-methyl-tetradecanoyl, iso-C15)  (cytosol)
   Genes: WP_002160430.1 or II3_RS16495

114. isohexadecanoyl-glycerol-3-phosphate O-acyltransferase, EC 2.3.1.15
   Glycerol 3-phosphate + H+ + fa6coa,Iso-C16:0 CoA Isohexadecanoyl-CoA -> 1-isohexadecanoyl-sn-glycerol 3-phosphate (14-methyl-pentadecanoyl, iso-C16) + CoA  (cytosol)
   Genes: (WP_002160929.1 or WP_002109931.1_A or WP_002109931.1_B) or (II3_RS18985 and II3_RS20385)

115. isohexadecanoyl-1-acylglycerol-3-phosphate O-acyltransferase, EC 2.3.1.51
   1-isohexadecanoyl-sn-glycerol 3-phosphate (14-methyl-pentadecanoyl, iso-C16) + fa6coa,Iso-C16:0 CoA Isohexadecanoyl-CoA -> CoA + H+ + 1,2-diisohexadecanoyl-sn-glycerol 3-phosphate (14-methyl-pentadecanoyl, iso-C16)  (cytosol)
   Genes: II3_RS01030 or II3_RS09975 or WP_002159561.1 or WP_002158013.1

116. isohexadecanoyl-phosphatidate cytidylyltransferase, EC 2.7.7.41
   CTP + H+ + 1,2-diisohexadecanoyl-sn-glycerol 3-phosphate (14-methyl-pentadecanoyl, iso-C16) -> CDP-1,2-diisohexadecanoylglycerol (14-methyl-pentadecanoyl, iso-C16) + Diphosphate  (cytosol)
   Genes: WP_002160739.1 or II3_RS19140

117. isohexadecanoyl-CDPdiacylglycerolsn-glycerol-3-phosphate 3-phosphatidyltransferase, EC 2.7.8.5
   CDP-1,2-diisohexadecanoylglycerol (14-methyl-pentadecanoyl, iso-C16) + Glycerol 3-phosphate -> CMP + H+ + Phosphatidylglycerophosphate (14-methylpentadecanoyl, iso-C16)  (cytosol)
   Genes: II3_RS19335 or WP_002160759.1

118. isohexadecanoyl-Phosphatidylglycerophosphate phosphohydrolase, EC 3.1.3.27
   H2O + Phosphatidylglycerophosphate (14-methylpentadecanoyl, iso-C16) -> Phosphatidylglycerol (14-methylpentadecanoyl, iso-C16) + phosphate  (cytosol)
   Genes: WP_002068093.1 or (II3_RS00725 or II3_RS14470 or II3_RS05095)

119. isohexadecanoyl-CDPdiacylglycerol-serine O-phosphatidyltransferase, EC 2.7.8.8
   CDP-1,2-diisohexadecanoylglycerol (14-methyl-pentadecanoyl, iso-C16) + L-serine -> CMP + H+ + Phosphatidylserine (14-methyl-pentadecanoyl, iso-C16)  (cytosol)
   Genes: WP_002158661.1 or II3_RS24495 or WP_002161647.1 or II3_RS04450

120. isohexadecanoyl-phosphatidylserine decarboxylase, EC 4.1.1.65
   H+ + Phosphatidylserine (14-methyl-pentadecanoyl, iso-C16) -> CO2 + Phosphatidylethanolamine (14-methyl-pentadecanoyl, iso-C16)  (cytosol)
   Genes: II3_RS16495 or WP_002160430.1

121. isoheptadecanoyl-glycerol-3-phosphate O-acyltransferase, EC 2.3.1.15
   Glycerol 3-phosphate + fa11coa, Iso-C17:0 CoA Isoheptadecanoyl-CoA -> 1-isoheptadecanoyl-sn-glycerol 3-phosphate (15-methyl-hexadecanoyl, iso-C17) + CoA  (cytosol)
   Genes: (WP_002109931.1_B or WP_002160929.1 or WP_002109931.1_A) or (II3_RS20385 and II3_RS18985)

122. isoheptadecanoyl-1-acylglycerol-3-phosphate O-acyltransferase, EC 2.3.1.51
   1-isoheptadecanoyl-sn-glycerol 3-phosphate (15-methyl-hexadecanoyl, iso-C17) + fa11coa, Iso-C17:0 CoA Isoheptadecanoyl-CoA -> CoA + 1,2-diisoheptadecanoyl-sn-glycerol 3-phosphate (15-methyl-hexadecanoyl, iso-C17)  (cytosol)
   Genes: WP_002158013.1 or WP_002159561.1 or II3_RS01030 or II3_RS09975

123. isoheptadecanoyl-phosphatidate cytidylyltransferase, EC 2.7.7.41
   CTP + H+ + 1,2-diisoheptadecanoyl-sn-glycerol 3-phosphate (15-methyl-hexadecanoyl, iso-C17) -> CDP-1,2-diisoheptadecanoylglycerol (15-methyl-hexadecanoyl, iso-C17) + Diphosphate  (cytosol)
   Genes: II3_RS19140 or WP_002160739.1

124. isoheptadecanoyl-CDPdiacylglycerolsn-glycerol-3-phosphate 3-phosphatidyltransferase, EC 2.7.8.5
   CDP-1,2-diisoheptadecanoylglycerol (15-methyl-hexadecanoyl, iso-C17) + Glycerol 3-phosphate -> CMP + H+ + Phosphatidylglycerophosphate (15-methyl-hexadecanoyl, iso-C17)  (cytosol)
   Genes: II3_RS19335 or WP_002160759.1

125. isoheptadecanoyl-Phosphatidylglycerophosphate phosphohydrolase, EC 3.1.3.27
   H2O + Phosphatidylglycerophosphate (15-methyl-hexadecanoyl, iso-C17) -> Phosphatidylglycerol (15-methyl-hexadecanoyl, iso-C17) + phosphate  (cytosol)
   Genes: WP_002068093.1 or (II3_RS00725 or II3_RS14470 or II3_RS05095)

126. isoheptadecanoyl-CDPdiacylglycerol-serine O-phosphatidyltransferase, EC 2.7.8.8
   CDP-1,2-diisoheptadecanoylglycerol (15-methyl-hexadecanoyl, iso-C17) + L-serine -> CMP + H+ + Phosphatidylserine (15-methyl-hexadecanoyl, iso-C17)  (cytosol)
   Genes: II3_RS04450 or II3_RS24495 or WP_002161647.1 or WP_002158661.1

127. isoheptadecanoyl-phosphatidylserine decarboxylase, EC 4.1.1.65
   H+ + Phosphatidylserine (15-methyl-hexadecanoyl, iso-C17) -> CO2 + Phosphatidylethanolamine (15-methyl-hexadecanoyl, iso-C17)  (cytosol)
   Genes: II3_RS16495 or WP_002160430.1

128. isoheptadecanoyl-phosphatidic acid phosphatase, EC 3.1.3.4
   H2O + 1,2-diisoheptadecanoyl-sn-glycerol 3-phosphate (15-methyl-hexadecanoyl, iso-C17) -> 1,2-Diisoheptadecanoyl-sn-glycerol + phosphate  (cytosol)

129. isoheptadecanoyl-Diacylglycerol kinase, EC 2.7.1.107
   1,2-Diisoheptadecanoyl-sn-glycerol + ATP -> ADP + H+ + 1,2-diisoheptadecanoyl-sn-glycerol 3-phosphate (15-methyl-hexadecanoyl, iso-C17)  (cytosol)
   Genes: WP_002160448.1 or II3_RS16675 or WP_002159296.1 or WP_002010051.1

130. glycerol-3-phosphate cytidylyltransferase, EC 2.7.7.39
   CTP + Glycerol 3-phosphate + H+ -> CDPglycerol + Diphosphate  (cytosol)
   Genes: WP_002159801.1 or II3_RS12100

131. Glycerol-3-Phosphate Dehydrogenase (NAD), EC 1.1.1.94
   Glycerol 3-phosphate + NAD+ <-> Dihydroxyacetone phosphate + H+ + NADH  (cytosol)
   Genes: (II3_RS04015 or II3_RS12125) or (II3_RS12125 or II3_RS04015)

132. Alkaline Phosphatase, EC 3.1.3.1
   Dihydroxyacetone phosphate + H2O -> glycerone + phosphate  (cytosol)
   Genes: WP_002161091.1 or WP_002159407.1 or II3_RS21350 or WP_002159117.1 or WP_002160424.1 or WP_002159168.1 or WP_002159967.1 or WP_002160085.1 or II3_RS16460

133. Acyl-CoA:glycerone-phosphate O-acyltransferase
   Acyl coenzyme A + Dihydroxyacetone phosphate <-> 1-acylglycerone 3-phosphate(2-) + CoA + H+  (cytosol)
   Genes: WP_002159721.1 or II3_RS11475

134. glycerol-3-phosphate dehydrogenase (NADP), EC 1.1.1.94
   Glycerol 3-phosphate + NADP+ -> Dihydroxyacetone phosphate + H+ + NADPH  (cytosol)
   Genes: (II3_RS12125 or II3_RS04015) or (II3_RS12125 or II3_RS04015)

135. glycerol-3-phosphate dehydrogenase (ubiquinone-8), EC 1.1.99.5
   Glycerol 3-phosphate + Ubiquinone-8 -> Dihydroxyacetone phosphate + Ubiquinol-8  (cytosol)
   Genes: WP_002159018.1 or WP_002158594.1 or WP_002159806.1

136. glycerol-3-phosphate dehydrogenase (menaquinone-8), EC 1.1.99.5
   Glycerol 3-phosphate + Menaquinone 8 -> Dihydroxyacetone phosphate + Menaquinol 8  (cytosol)
   Genes: II3_RS06450

137. glycerol-3-phosphate dehydrogenase (demethylmenaquinone-8), EC 1.1.99.5
   2-Demethylmenaquinone 8 + Glycerol 3-phosphate -> 2-Demethylmenaquinol 8 + Dihydroxyacetone phosphate  (cytosol)
   Genes: II3_RS06450

138. glycerol 3 phosphate dehydrogenase FAD irreversible
   FAD + Glycerol 3-phosphate -> Dihydroxyacetone phosphate + FADH2  (cytosol)
   Genes: II3_RS06450 or (WP_002159018.1 or WP_002158594.1 or WP_002159806.1)

139. Phosphatidylserine syntase (n-C14:0), EC 2.7.8.8
   CDP-1,2-ditetradecanoylglycerol + L-serine -> CMP + H+ + phosphatidylserine (ditetradecanoyl, n-C14:0)  (cytosol)
   Genes: WP_002161647.1 or II3_RS24495 or WP_002158661.1 or II3_RS04450

140. Phosphatidylserine decarboxylase (n-C14:0), EC 4.1.1.65
   H+ + phosphatidylserine (ditetradecanoyl, n-C14:0) -> CO2 + phosphatidylethanolamine (ditetradecanoyl, n-C14:0)  (cytosol)
   Genes: WP_002160430.1 or II3_RS16495

141. anteisopentadecanoyl-UDP-glucosyltransferase (monoglucosyl)
   1,2-Dianteisopentadecanoyl-sn-glycerol + UDPglucose <-> H+ + Monoglucosyl-1,2 dianteisopentadecanoylglycerol + UDP  (cytosol)
   Genes: II3_RS08750

142. anteisopentadecanoyl-UDP-glucosyltransferase (diglucosyl)
   Monoglucosyl-1,2 dianteisopentadecanoylglycerol + UDPglucose <-> Diglucosyl-1,2 dianteisopentadecanoylglycerol + H+ + UDP  (cytosol)
   Genes: II3_RS08750

143. apolipoprotein N acyl transferase, EC 2.3.1.-
   Acetyl-CoA + H2O + 2,3,4,5-Tetrahydrodipicolinate <-> N Acetyl L 2 amino 6 oxopimelate + CoA  (cytosol)
   Genes: 1053219.3.3709.peg

144. 6-carboxyhexanoate-CoA ligase, EC 6.2.1.14
   ATP + CoA + Pimelate -> AMP + Pimeloyl-CoA + Diphosphate  (cytosol)

145. CTP:D-fructose-6-phosphate 1-phosphotransferase
   CTP + D-Fructose 6-phosphate <-> CDP + D-Fructose 1,6-bisphosphate + H+  (cytosol)
   Genes: II3_RS10935 or II3_RS10930 or WP_002159650.1

146. 1,2-Diacyl-3-beta-D-galactosyl-sn-glycerol acylhydrolase
   D-Galactosyldiacylglycerol + 2 H2O <-> Galactosylglycerol + 2 R total + 2 H+  (cytosol)
   Genes: II3_RS24065

147. diacylglycerol kinase (n-C12:0), EC 2.7.1.107
   1,2-Diacyl-sn-glycerol (didodecanoyl, n-C12:0) + ATP -> ADP + H+ + 1,2-didodecanoyl-sn-glycerol 3-phosphate  (cytosol)
   Genes: WP_002159296.1 or WP_002010051.1 or II3_RS16675 or WP_002160448.1

148. diacylglycerol kinase (n-C14:0), EC 2.7.1.107
   1,2-Diacyl-sn-glycerol (ditetradecanoyl, n-C14:0) + ATP -> ADP + H+ + 1,2-ditetradecanoyl-sn-glycerol 3-phosphate  (cytosol)
   Genes: WP_002159296.1 or WP_002010051.1 or II3_RS16675 or WP_002160448.1

149. diacylglycerol kinase (n-C14:1), EC 2.7.1.107
   1,2-Diacyl-sn-glycerol (ditetradec-7-enoyl, n-C14:1) + ATP -> ADP + H+ + 1,2-ditetradec-7-enoyl-sn-glycerol 3-phosphate  (cytosol)
   Genes: II3_RS16675 or WP_002160448.1 or WP_002010051.1 or WP_002159296.1

150. diacylglycerol kinase (n-C16:0), EC 2.7.1.107
   1,2-Diacyl-sn-glycerol (dihexadecanoyl, n-C16:0) + ATP -> ADP + H+ + 1,2-dihexadecanoyl-sn-glycerol 3-phosphate  (cytosol)
   Genes: II3_RS16675 or WP_002160448.1 or WP_002159296.1 or WP_002010051.1

151. diacylglycerol kinase (n-C16:1), EC 2.7.1.107
   1,2-Diacyl-sn-glycerol (dihexadec-9-enoyl, n-C16:1) + ATP -> ADP + H+ + 1,2-dihexadec-9-enoyl-sn-glycerol 3-phosphate  (cytosol)
   Genes: WP_002160448.1 or II3_RS16675 or WP_002159296.1 or WP_002010051.1

152. diacylglycerol kinase (n-C18:1), EC 2.7.1.107
   1,2-Diacyl-sn-glycerol (dioctadec-11-enoyl, n-C18:1) + ATP -> ADP + H+ + 1,2-dioctadec-11-enoyl-sn-glycerol 3-phosphate  (cytosol)
   Genes: WP_002160448.1 or II3_RS16675 or WP_002010051.1 or WP_002159296.1

153. Ethanolamine-Phosphate Cytidylyltransferase, EC 2.7.7.14
   (2-Aminoethyl)phosphonate + CTP + H+ -> CMP-2-aminoethylphosphonate + Diphosphate  (cytosol)
   Genes: II3_RS16525

154. Glycerophosphodiester Phosphodiesterase (Glycerophosphocholine), EC 3.1.4.2, 3.1.4.46
   sn-Glycero-3-phosphocholine + H2O -> Choline + Glycerol 3-phosphate + H+  (cytosol)
   Genes: (II3_RS08330 or WP_002159340.1 or WP_002161612.1 or II3_RS11630 or II3_RS17400) or II3_RS24310

155. Choline dehydrogenase (NADP)
   Choline + NADP+ <-> betaine aldehyde + H+ + NADPH  (cytosol)
   Genes: WP_002161002.1 or WP_002159032.1 or WP_002161597.1 or II3_RS16350 or WP_002158029.1 or II3_RS24220 or II3_RS00905

156. Phosphatidylcholine:Sterol O-Acyltransferase, EC 2.3.1.43
   cholesterol + Phosphatidylcholine -> lysophosphatidylcholine + cholesterol ester  (cytosol)
   Genes: WP_002160585.1 or II3_RS17650

157. Lysolecithin 2,3-acylmutase
   2-Acyl-Sn-Glycero-3-Phosphocholine <-> lysophosphatidylcholine  (cytosol)
   Genes: II3_RS10175 or WP_002159593.1

158. Lysoplasmalogen Ethanolamine Phosphohydrolase, EC 3.1.4.38
   1-(1-Alkenyl)-Sn-Glycero-3-Phosphoethanolamine + H2O -> 1-(1-Alkenyl)-Sn-Glycerol + O-phosphonatoethanaminium(1-) + H+  (cytosol)
   Genes: WP_002159282.1

159. Phosphoethanolamine Cytidyltransferase, EC 2.7.7.14
   CTP + O-phosphonatoethanaminium(1-) + H+ -> CDP-ethanolamine(1-) + Diphosphate  (cytosol)
   Genes: II3_RS16525

160. Alkyl Acylglycerol Phosphoethanolamine Transferase
   1-alkyl 2-acylglycerol + CDP-ethanolamine(1-) + H+ -> 1-alkyl 2-acylglycerol 3-phosphoethanolamine + CMP + H2O  (cytosol)
   Genes: WP_002014738.1 or II3_RS18680

161. anteisopentadecanoyl-Diacylglycerol kinase, EC 2.7.1.107
   1,2-Dianteisopentadecanoyl-sn-glycerol + ATP -> ADP + H+ + 1,2-dianteisopentadecanoyl-sn-glycerol 3-phosphate (12-methyl-tetradecanoyl, anteiso-C15)  (cytosol)
   Genes: II3_RS16675 or WP_002160448.1 or WP_002010051.1 or WP_002159296.1

162. isohexadecanoyl-Diacylglycerol kinase, EC 2.7.1.107
   1,2-Diisohexadecanoyl-sn-glycerol + ATP -> ADP + H+ + 1,2-diisohexadecanoyl-sn-glycerol 3-phosphate (14-methyl-pentadecanoyl, iso-C16)  (cytosol)
   Genes: WP_002159296.1 or WP_002010051.1 or WP_002160448.1 or II3_RS16675

163. isopentadecanoyl-Diacylglycerol kinase, EC 2.7.1.107
   1,2-Diisopentadecanoyl-sn-glycerol + ATP -> ADP + H+ + 1,2-diisopentadecanoyl-sn-glycerol 3-phosphate (13-methyl-tetradecanoyl, iso-C15)  (cytosol)
   Genes: WP_002010051.1 or WP_002159296.1 or WP_002160448.1 or II3_RS16675

164. isotetradecanoyl-Diacylglycerol kinase, EC 2.7.1.107
   1,2-Diisotetradecanoyl-sn-glycerol + ATP -> ADP + H+ + 1,2-diisotetradecanoyl-sn-glycerol 3-phosphate (12-methyl-tridecanoyl, iso-C14)  (cytosol)
   Genes: WP_002159296.1 or WP_002010051.1 or II3_RS16675 or WP_002160448.1

165. Lysophospholipase L1 (2-acylglycerophosphoethanolamine, n-C12:0), EC 3.1.1.5
   1-Acyl-sn-glycero-3-phosphoethanolamine (n-C12:0) + H2O -> laurate + sn-Glycero-3-phosphoethanolamine + H+  (cytosol)
   Genes: II3_RS14480 or II3_RS02825

166. Glycerophosphodiester phosphodiesterase (Glycerophosphoethanolamine), EC 3.1.4.46
   sn-Glycero-3-phosphoethanolamine + H2O -> Ethanolamine + Glycerol 3-phosphate + H+  (cytosol)
   Genes: (WP_002159340.1 or WP_002161612.1 or II3_RS11630 or II3_RS17400 or II3_RS08330) or II3_RS24310

167. Lysophospholipase L1 (2-acylglycerophosphoethanolamine, n-C14:0), EC 3.1.1.5
   1-Acyl-sn-glycero-3-phosphoethanolamine (n-C14:0) + H2O -> sn-Glycero-3-phosphoethanolamine + H+ + tetradecanoate (n-C14:0)  (cytosol)
   Genes: II3_RS02825 or II3_RS14480

168. Lysophospholipase L1 (2-acylglycerophosphoethanolamine, n-C14:1), EC 3.1.1.5
   1-Acyl-sn-glycero-3-phosphoethanolamine (n-C14:1) + H2O -> sn-Glycero-3-phosphoethanolamine + H+ + tetradecenoate (n-C14:1)  (cytosol)
   Genes: II3_RS02825 or II3_RS14480

169. Lysophospholipase L1 (2-acylglycerophosphoethanolamine, n-C16:0), EC 3.1.1.5
   1-Acyl-sn-glycero-3-phosphoethanolamine (n-C16:0) + H2O -> sn-Glycero-3-phosphoethanolamine + H+ + Hexadecanoate (n-C16:0)  (cytosol)
   Genes: II3_RS02825 or II3_RS14480

170. Lysophospholipase L1 (2-acylglycerophosphoethanolamine, n-C16:1), EC 3.1.1.5
   1-Acyl-sn-glycero-3-phosphoethanolamine (n-C16:1) + H2O -> sn-Glycero-3-phosphoethanolamine + H+ + Hexadecenoate (n-C16:1)  (cytosol)
   Genes: II3_RS02825 or II3_RS14480

171. Lysophospholipase L1 (2-acylglycerophosphoethanolamine, n-C18:0), EC 3.1.1.5
   1-Acyl-sn-glycero-3-phosphoethanolamine (n-C18:0) + H2O -> sn-Glycero-3-phosphoethanolamine + H+ + octadecanoate (n-C18:0)  (cytosol)
   Genes: II3_RS02825 or II3_RS14480

172. Lysophospholipase L1 (2-acylglycerophosphoethanolamine, n-C18:1), EC 3.1.1.5
   1-Acyl-sn-glycero-3-phosphoethanolamine (n-C18:1) + H2O -> sn-Glycero-3-phosphoethanolamine + H+ + octadecenoate (n-C18:1)  (cytosol)
   Genes: II3_RS02825 or II3_RS14480

173. Lysophospholipase L1 (2-acylglycerophosphoglycerol, n-C12:0), EC 3.1.1.5
   1-Acyl-sn-glycero-3-phosphoglycerol (n-C12:0) + H2O -> laurate + Glycerophosphoglycerol + H+  (cytosol)
   Genes: II3_RS02825 or II3_RS14480

174. Glycerophosphodiester phosphodiesterase (Glycerophosphoglycerol), EC 3.1.4.46
   Glycerophosphoglycerol + H2O -> Glycerol 3-phosphate + Glycerol + H+  (cytosol)
   Genes: (II3_RS08330 or II3_RS11630 or II3_RS17400 or WP_002159340.1 or WP_002161612.1) or II3_RS24310

175. Lysophospholipase L1 (2-acylglycerophosphoglycerol, n-C14:0), EC 3.1.1.5
   1-Acyl-sn-glycero-3-phosphoglycerol (n-C14:0) + H2O -> Glycerophosphoglycerol + H+ + tetradecanoate (n-C14:0)  (cytosol)
   Genes: II3_RS14480 or II3_RS02825

176. Lysophospholipase L1 (2-acylglycerophosphoglycerol, n-C14:1), EC 3.1.1.5
   1-Acyl-sn-glycero-3-phosphoglycerol (n-C14:1) + H2O -> Glycerophosphoglycerol + H+ + tetradecenoate (n-C14:1)  (cytosol)
   Genes: II3_RS02825 or II3_RS14480

177. Lysophospholipase L1 (2-acylglycerophosphoglycerol, n-C16:0), EC 3.1.1.5
   1-Acyl-sn-glycero-3-phosphoglycerol (n-C16:0) + H2O -> Glycerophosphoglycerol + H+ + Hexadecanoate (n-C16:0)  (cytosol)
   Genes: II3_RS14480 or II3_RS02825

178. Lysophospholipase L1 (2-acylglycerophosphoglycerol, n-C16:1), EC 3.1.1.5
   1-Acyl-sn-glycero-3-phosphoglycerol (n-C16:1) + H2O -> Glycerophosphoglycerol + H+ + Hexadecenoate (n-C16:1)  (cytosol)
   Genes: II3_RS14480 or II3_RS02825

179. Lysophospholipase L1 (2-acylglycerophosphoglycerol, n-C18:0), EC 3.1.1.5
   1-Acyl-sn-glycero-3-phosphoglycerol (n-C18:0) + H2O -> Glycerophosphoglycerol + H+ + octadecanoate (n-C18:0)  (cytosol)
   Genes: II3_RS14480 or II3_RS02825

180. Lysophospholipase L1 (2-acylglycerophosphoglycerol, n-C18:1), EC 3.1.1.5
   1-Acyl-sn-glycero-3-phosphoglycerol (n-C18:1) + H2O -> Glycerophosphoglycerol + H+ + octadecenoate (n-C18:1)  (cytosol)
   Genes: II3_RS14480 or II3_RS02825

181. Lysophospholipase L2 (2-acylglycerophosphotidate, n-C12:0), EC 3.1.1.5
   2-dodecanoyl-sn-glycerol 3-phosphate + H2O -> laurate + Glycerol 3-phosphate + 2 H+  (cytosol)
   Genes: II3_RS02825 or II3_RS14480

182. Lysophospholipase L2 (2-acylglycerophosphotidate, n-C14:0), EC 3.1.1.5
   2-tetradecanoyl-sn-glycerol 3-phosphate + H2O -> Glycerol 3-phosphate + 2 H+ + tetradecanoate (n-C14:0)  (cytosol)
   Genes: II3_RS02825 or II3_RS14480

183. Lysophospholipase L2 (2-acylglycerophosphotidate, n-C14:1), EC 3.1.1.5
   2-tetradec-7-enoyl-sn-glycerol 3-phosphate + H2O -> Glycerol 3-phosphate + 2 H+ + tetradecenoate (n-C14:1)  (cytosol)
   Genes: II3_RS02825 or II3_RS14480

184. Lysophospholipase L2 (2-acylglycerophosphotidate, n-C16:0), EC 3.1.1.5
   2-hexadecanoyl-sn-glycerol 3-phosphate + H2O -> Glycerol 3-phosphate + 2 H+ + Hexadecanoate (n-C16:0)  (cytosol)
   Genes: II3_RS02825 or II3_RS14480

185. Lysophospholipase L2 (2-acylglycerophosphotidate, n-C16:1), EC 3.1.1.5
   2-hexadec-9-enoyl-sn-glycerol 3-phosphate + H2O -> Glycerol 3-phosphate + 2 H+ + Hexadecenoate (n-C16:1)  (cytosol)
   Genes: II3_RS02825 or II3_RS14480

186. Lysophospholipase L2 (2-acylglycerophosphotidate, n-C18:0), EC 3.1.1.5
   2-octadecanoyl-sn-glycerol 3-phosphate + H2O -> Glycerol 3-phosphate + 2 H+ + octadecanoate (n-C18:0)  (cytosol)
   Genes: II3_RS14480 or II3_RS02825

187. Lysophospholipase L2 (2-acylglycerophosphotidate, n-C18:1), EC 3.1.1.5
   2-octadec-11-enoyl-sn-glycerol 3-phosphate + H2O -> Glycerol 3-phosphate + 2 H+ + octadecenoate (n-C18:1)  (cytosol)
   Genes: II3_RS02825 or II3_RS14480

188. Lysophospholipase L2 (2-acylglycerophosphoethanolamine, n-C12:0), EC 3.1.1.5
   2-Acyl-sn-glycero-3-phosphoethanolamine (n-C12:0) + H2O -> laurate + sn-Glycero-3-phosphoethanolamine + H+  (cytosol)
   Genes: II3_RS14480 or II3_RS02825

189. Lysophospholipase L2 (2-acylglycerophosphoethanolamine, n-C14:0), EC 3.1.1.5
   2-Acyl-sn-glycero-3-phosphoethanolamine (n-C14:0) + H2O -> sn-Glycero-3-phosphoethanolamine + H+ + tetradecanoate (n-C14:0)  (cytosol)
   Genes: II3_RS14480 or II3_RS02825

190. Lysophospholipase L2 (2-acylglycerophosphoethanolamine, n-C14:1), EC 3.1.1.5
   2-Acyl-sn-glycero-3-phosphoethanolamine (n-C14:1) + H2O -> sn-Glycero-3-phosphoethanolamine + H+ + tetradecenoate (n-C14:1)  (cytosol)
   Genes: II3_RS02825 or II3_RS14480

191. Lysophospholipase L2 (2-acylglycerophosphoethanolamine, n-C16:0), EC 3.1.1.5
   2-Acyl-sn-glycero-3-phosphoethanolamine (n-C16:0) + H2O -> sn-Glycero-3-phosphoethanolamine + H+ + Hexadecanoate (n-C16:0)  (cytosol)
   Genes: II3_RS02825 or II3_RS14480

192. Lysophospholipase L2 (2-acylglycerophosphoethanolamine, n-C16:1), EC 3.1.1.5
   2-Acyl-sn-glycero-3-phosphoethanolamine (n-C16:1) + H2O -> sn-Glycero-3-phosphoethanolamine + H+ + Hexadecenoate (n-C16:1)  (cytosol)
   Genes: II3_RS02825 or II3_RS14480

193. Lysophospholipase L2 (2-acylglycerophosphoethanolamine, n-C18:0), EC 3.1.1.5
   2-Acyl-sn-glycero-3-phosphoethanolamine (n-C18:0) + H2O -> sn-Glycero-3-phosphoethanolamine + H+ + octadecanoate (n-C18:0)  (cytosol)
   Genes: II3_RS14480 or II3_RS02825

194. Lysophospholipase L2 (2-acylglycerophosphoethanolamine, n-C18:1), EC 3.1.1.5
   2-Acyl-sn-glycero-3-phosphoethanolamine (n-C18:1) + H2O -> sn-Glycero-3-phosphoethanolamine + H+ + octadecenoate (n-C18:1)  (cytosol)
   Genes: II3_RS14480 or II3_RS02825

195. Lysophospholipase L2 (2-acylglycerophosphoglycerol, n-C12:0), EC 3.1.1.5
   2-Acyl-sn-glycero-3-phosphoglycerol (n-C12:0) + H2O -> laurate + Glycerophosphoglycerol + H+  (cytosol)
   Genes: II3_RS02825 or II3_RS14480

196. Lysophospholipase L2 (2-acylglycerophosphoglycerol, n-C14:0), EC 3.1.1.5
   2-Acyl-sn-glycero-3-phosphoglycerol (n-C14:0) + H2O -> Glycerophosphoglycerol + H+ + tetradecanoate (n-C14:0)  (cytosol)
   Genes: II3_RS14480 or II3_RS02825

197. Lysophospholipase L2 (2-acylglycerophosphoglycerol, n-C14:1), EC 3.1.1.5
   2-Acyl-sn-glycero-3-phosphoglycerol (n-C14:1) + H2O -> Glycerophosphoglycerol + H+ + tetradecenoate (n-C14:1)  (cytosol)
   Genes: II3_RS14480 or II3_RS02825

198. Lysophospholipase L2 (2-acylglycerophosphoglycerol, n-C16:0), EC 3.1.1.5
   2-Acyl-sn-glycero-3-phosphoglycerol (n-C16:0) + H2O -> Glycerophosphoglycerol + H+ + Hexadecanoate (n-C16:0)  (cytosol)
   Genes: II3_RS14480 or II3_RS02825

199. Lysophospholipase L2 (2-acylglycerophosphoglycerol, n-C16:1), EC 3.1.1.5
   2-Acyl-sn-glycero-3-phosphoglycerol (n-C16:1) + H2O -> Glycerophosphoglycerol + H+ + Hexadecenoate (n-C16:1)  (cytosol)
   Genes: II3_RS02825 or II3_RS14480

200. Lysophospholipase L2 (2-acylglycerophosphoglycerol, n-C18:0), EC 3.1.1.5
   2-Acyl-sn-glycero-3-phosphoglycerol (n-C18:0) + H2O -> Glycerophosphoglycerol + H+ + octadecanoate (n-C18:0)  (cytosol)
   Genes: II3_RS02825 or II3_RS14480

201. Lysophospholipase L2 (2-acylglycerophosphoglycerol, n-C18:1), EC 3.1.1.5
   2-Acyl-sn-glycero-3-phosphoglycerol (n-C18:1) + H2O -> Glycerophosphoglycerol + H+ + octadecenoate (n-C18:1)  (cytosol)
   Genes: II3_RS14480 or II3_RS02825

202. CTP:N-methylethanolamine-phosphate cytidylyltransferase
   N-methylethanolaminium phosphate(1-) + CTP + H+ <-> CDP-N-methylethanolamine + Diphosphate  (cytosol)
   Genes: WP_002159615.1 or II3_RS10585

Subsystem: Glycerophospholipid metabolism